One subsystem of AGORA2 Escherichia coli O104 H4 str Ec11 6006, a genome-scale metabolic model of Escherichia coli O104 H4 str Ec11 6006, version 2.01: 30 reactions and 42 genes.

1. homoserine O-succinyltransferase, EC 2.3.1.46
   L-homoserine + Succinyl-CoA -> CoA + O-Succinyl-L-homoserine  (cytosol)
   Genes: 1240767.3.2492.peg

2. O-succinylhomoserine lyase reversible, EC 4.2.99.9
   L-cysteine + O-Succinyl-L-homoserine <-> L-cystathionine + H+ + Succinate  (cytosol)
   Genes: WP_001297633.1 or BAE67_RS12145

3. cystathionine b-lyase, EC 4.4.1.8
   L-cystathionine + H2O -> L-homocysteine + Ammonium + Pyruvate  (cytosol)
   Genes: 1240767.3.1381_18.peg

4. Adenosylhomocysteinase, EC 3.3.1.1
   S-Adenosyl-L-homocysteine + H2O <-> Adenosine + L-homocysteine  (cytosol)
   Genes: WP_001007142.1

5. Cystathionine Beta-Synthase, EC 4.2.1.22
   L-homocysteine + L-serine -> L-cystathionine + H2O  (cytosol)
   Genes: 1240767.3.659_5.peg or 1240767.3.666_7.peg

6. Methionine Synthase, EC 2.1.1.13
   5-Methyltetrahydrofolate + L-homocysteine -> H+ + L-methionine + 5,6,7,8-Tetrahydrofolate  (cytosol)
   Genes: 1240767.3.2499.peg

7. Methionine Adenosyltransferase, EC 2.5.1.6
   ATP + H2O + L-methionine -> S-Adenosyl-L-methionine + phosphate + Diphosphate  (cytosol)
   Genes: BAE67_RS06065 or BAE67_RS27590

8. Methyltransferase, EC 2.1.1.-
   5 Methyltetrahydropteroyltri L glutamate + S-Adenosyl-L-homocysteine + H+ <-> S-Adenosyl-L-methionine + Tetrahydropteroyltri L glutamate  (cytosol)
   Genes: BAE67_RS11560 or WP_000153961.1

9. S-adenosyl-L-methionine:(S)-coclaurine-N-methyltransferase
   S-Adenosyl-L-methionine + (S)-Coclaurine <-> S-Adenosyl-L-homocysteine + H+ + (S)-N-Methylcoclaurine  (cytosol)
   Genes: WP_001286556.1 or BAE67_RS23850

10. S-adenosylhomocysteine nucleosidase reversible, EC 3.2.2.9
   S-Adenosyl-L-homocysteine + H2O <-> Adenine + S-Ribosyl-L-homocysteine  (cytosol)
   Genes: BAE67_RS15660 and BAE67_RS15660

11. S-ribosylhomocysteine cleavage enzyme, EC 4.4.1.21
   S-Ribosyl-L-homocysteine -> 4,5-dihydroxy-2,3-pentanedione + L-homocysteine  (cytosol)
   Genes: WP_001130210.1 or BAE67_RS04640

12. 5 methyltetrahydropteroyltriglutamate homocysteine S methyltransferase, EC 2.1.1.14
   5 Methyltetrahydropteroyltri L glutamate + L-homocysteine -> L-methionine + Tetrahydropteroyltri L glutamate  (cytosol)
   Genes: 1240767.3.2308_18.peg

13. methionine g lyase, EC 4.4.1.11
   H2O + L-methionine -> 2-Oxobutanoate + Methanethiol + Ammonium  (cytosol)
   Genes: BAE67_RS00580

14. O-succinylhomoserine lyase (elimination), reversible, EC 4.2.99.9
   H2O + O-Succinyl-L-homoserine <-> 2-Oxobutanoate + H+ + Ammonium + Succinate  (cytosol)
   Genes: WP_001297633.1 or BAE67_RS12145

15. L-methionine methanethiol-lyase
   L-methionine <-> 2-Aminobut-2-enoate + Methanethiol  (cytosol)
   Genes: BAE67_RS00580

16. L-methionine-S-oxide reductase, reversible, EC 1.8.4.13, 1.8.4.14
   L-Methionine Sulfoxide + Reduced thioredoxin <-> H2O + L-methionine + Oxidized thioredoxin  (cytosol)
   Genes: BAE67_RS13795

17. cysteine synthase (Thiosulfate), EC 2.5.1.47
   O-Acetyl-L-serine + Reduced thioredoxin + thiosulfate(2-) <-> Acetate + L-cysteine + H+ + Sulfite + Oxidized thioredoxin  (cytosol)
   Genes: BAE67_RS03385

18. Cysteine Desulfhydrase, EC 4.4.1.1
   L-cysteine + H2O -> Hydrogen sulfide + Ammonium + Pyruvate  (cytosol)
   Genes: WP_001315867.1 or BAE67_RS06910

19. cysteine synthase, EC 2.5.1.47
   O-Acetyl-L-serine + Hydrogen sulfide -> Acetate + L-cysteine + H+  (cytosol)
   Genes: 1240767.3.659_5.peg or 1240767.3.666_7.peg

20. Cysteine Transaminase, EC 2.6.1.1, 2.6.1.3
   2-Oxoglutarate + L-cysteine <-> L-glutamate + 3-mercaptopyruvate  (cytosol)
   Genes: WP_000612044.1

21. 2-keto-4-methylthiobutyrate transamination, EC 2.6.1.5, 2.6.1.57
   2-keto-4-methylthiobutyrate + L-glutamate -> 2-Oxoglutarate + L-methionine  (cytosol)
   Genes: BAE67_RS17890

22. 3-Mercaptopyruvate:Cyanide Sulfurtransferase, EC 2.8.1.2
   3-mercaptopyruvate + Sulfite -> Pyruvate + thiosulfate(2-)  (cytosol)
   Genes: WP_000951213.1 or BAE67_RS19080

23. 3-sulfolactate bisulfite-lyase
   3-Sulfolactate <-> H+ + Pyruvate + Sulfite  (cytosol)
   Genes: BAE67_RS24750 or WP_001237796.1

24. 3-Mercaptolactate:NAD+ Oxidoreductase, EC 1.1.1.27
   3-Mercaptolactate + NAD+ <-> H+ + 3-mercaptopyruvate + NADH  (cytosol)
   Genes: BAE67_RS10095

25. 3-Mercaptopyruvate Sulfurtransferase, EC 2.8.1.2
   hydrogen cyanide + 3-mercaptopyruvate -> H+ + Pyruvate + thiocyanate  (cytosol)
   Genes: BAE67_RS19080 or WP_000951213.1

26. O-Acetyl-L-homoserine succinate-lyase (adding cysteine), EC 2.5.1.48
   O-Acetyl-L-homoserine + L-cysteine -> Acetate + L-cystathionine + H+  (cytosol)
   Genes: 1240767.3.2425.peg

27. S-adenosyl-L-methionine:S-adenosyl-L-methionine 3-amino-3-carboxypropyltransferase
   3 S-Adenosyl-L-methionine <-> 3 5-Methylthioadenosine + 4 H+ + Nicotianamine  (cytosol)
   Genes: BAE67_RS03385

28. RE3009C
   Phosphoadenosine phosphosulfate + Reduced thioredoxin -> 2 H+ + adenosine 3,5-bismonophosphate(4-) + Sulfite + Oxidized thioredoxin  (cytosol)
   Genes: (BAE67_RS05065 and unknown gene) or (WP_000213043.1 or WP_000526492.1)

29. Serine acetyltransferase (EC 2.3.1.30)
   Acetyl-CoA + L-serine -> O-Acetyl-L-serine + CoA  (cytosol)
   Genes: 1240767.3.2025_1.peg or 1240767.3.3342_4.peg or 1240767.3.5055_1.peg

30. L-Serine Ammonia-Lyase Ec:4.3.1.17
   L-serine -> Ammonium + Pyruvate  (cytosol)
   Genes: WP_000624298.1 or WP_000622115.1 or ((BAE67_RS07435 or BAE67_RS25880 or BAE67_RS05245) and (BAE67_RS25880 or BAE67_RS07435 or BAE67_RS05245))

Genes: BAE67_RS11560, WP_000153961.1, WP_001007142.1, BAE67_RS15660, WP_001286556.1, BAE67_RS23850, BAE67_RS03385, WP_001315867.1, BAE67_RS06910, 1240767.3.659_5.peg, 1240767.3.666_7.peg, WP_000612044.1, 1240767.3.1381_18.peg, WP_000951213.1, BAE67_RS19080, 1240767.3.2492.peg, BAE67_RS10095, BAE67_RS06065, BAE67_RS27590, 1240767.3.2425.peg, BAE67_RS00580, 1240767.3.2499.peg, BAE67_RS13795, 1240767.3.2308_18.peg, BAE67_RS05065, WP_000213043.1, WP_000526492.1, WP_001130210.1, BAE67_RS04640, 1240767.3.2025_1.peg, 1240767.3.3342_4.peg, 1240767.3.5055_1.peg, WP_001297633.1, BAE67_RS12145, BAE67_RS24750, WP_001237796.1, BAE67_RS17890, WP_000624298.1, WP_000622115.1, BAE67_RS07435, BAE67_RS25880, BAE67_RS05245

Subsystem: Methionine and cysteine metabolism